Reactions with no subsystem in Saccharomyces cerevisiae S288C (part 57 of 128)
Subsystem of modelSCE_Inulinase (edkerk/pcSecYeastSpecies), a genome-scale metabolic model of Saccharomyces cerevisiae S288C. It holds 21267 reactions and 874 genes.

- YPL210C → YPL210C_mature in the Golgi. YPL210C Mature, no gene assigned.
- YPL210C_mature → YPL210C_folding in the endoplasmic reticulum. YPL210C_mature_GLER3_final demand, no gene assigned.
- 5 H2O + 5 ATP + YPL218W → 5 H+ + 5 phosphate + 5 ADP + YPL218W_misf in the endoplasmic reticulum. YPL218W ERAD misfold sec Kar2p complex, no gene assigned.
- YPL218W_misf → YPL218W_misf_G1 in the endoplasmic reticulum. YPL218W_ERAD2B, no gene assigned.
- YPL218W_misf_G1 → YPL218W_misf_G2 in the endoplasmic reticulum. YPL218W_ER no real function3, no gene assigned.
- YPL218W_misf_G2 → YPL218W_misf_G3 in the endoplasmic reticulum. YPL218W_ER no real function4, no gene assigned.
- YPL218W_misf_G3 → YPL218W_misf_G4 in the endoplasmic reticulum. YPL218W_GPImisfoldII, no gene assigned.
- YPL218W_misf_G4 → YPL218W_misf_G5 in the endoplasmic reticulum. YPL218W_Survaliancecplx formation of misfoled protein_Yos9p_Hrd3p_Hrd1p_Usa1p_Der1p, no gene assigned.
- YPL218W_misf → YPL218W_misf2 in the endoplasmic reticulum. YPL218W_cycle_accumulation, no gene assigned.
- 50 H2O + 50 ATP + YPL218W_misf2 → 50 H+ + 50 phosphate + 50 ADP + YPL218W_misfolding_acc in the endoplasmic reticulum. YPL218W cycle accumulation sec acc kar2p complex, no gene assigned.
- YPL218W_misf_G6 → YPL218W_misfolding in the cytoplasm. YPL218W ERAD sec Dsk2p Rad23p Uba1p complex, no gene assigned.
- YPL218W_misfolding → YPL218W_subunit in the cytoplasm. YPL218W_degradation_misfolding_c, no gene assigned.
- 219 H2O + 219 ATP + YPL218W_subunit → 219 H+ + 219 phosphate + 12 L-glutamate + 4 L-methionine + 14 L-alanine + 6 L-glutamine + 219 ADP + 10 L-aspartate + 12 L-glycine + 9 L-arginine + 9 L-asparagine + 6 L-serine + L-cysteine + 4 L-histidine + 9 L-isoleucine + 7 L-proline + 9 L-threonine + 3 L-tryptophan + 3 L-tyrosine + 23 L-leucine + 8 L-lysine + 10 L-phenylalanine + 11 L-valine in the cytoplasm. r_YPL218W_subunit_degradation, no gene assigned.
- H2O + GTP + YPL218W → H+ + phosphate + GDP + YPL218W_COP_coated in the endoplasmic reticulum. YPL218W_s_COPII_normal_ERGL1A_sec_Sec12p_Sar1p_Sec23p_Sec24p_Erv29p_Bet1p_Bos1p_complex Pre budding complex forming for soluble proteins, no gene assigned.
- YPL218W → YPL218W_mature in the Golgi. YPL218W Mature, no gene assigned.
- YPL243W_peptide → YPL243W_folding in the nucleus. YPL243W folding into n, no gene assigned.
- YPL243W_folding → YPL243W_misfolding in the nucleus. YPL243W Misfolding, no gene assigned.
- YPL243W_misfolding → YPL243W_subunit in the nucleus. YPL243W Misfolding, no gene assigned.
- 21 H2O + 21 ATP + YPR029C → 21 H+ + 21 phosphate + 21 ADP + YPR029C_misf in the endoplasmic reticulum. YPR029C ERAD misfold sec Kar2p complex, no gene assigned.
- YPR029C_misf → YPR029C_misf_G1 in the endoplasmic reticulum. YPR029C_ERAD2B, no gene assigned.
- YPR029C_misf_G1 → YPR029C_misf_G2 in the endoplasmic reticulum. YPR029C_ER no real function3, no gene assigned.
- YPR029C_misf_G2 → YPR029C_misf_G3 in the endoplasmic reticulum. YPR029C_ER no real function4, no gene assigned.
- YPR029C_misf_G3 → YPR029C_misf_G4 in the endoplasmic reticulum. YPR029C_GPImisfoldII, no gene assigned.
- YPR029C_misf_G4 → YPR029C_misf_G5 in the endoplasmic reticulum. YPR029C_Survaliancecplx formation of misfoled protein_Yos9p_Hrd3p_Hrd1p_Usa1p_Der1p, no gene assigned.
- YPR029C_misf → YPR029C_misf2 in the endoplasmic reticulum. YPR029C_cycle_accumulation, no gene assigned.
- 210 H2O + 210 ATP + YPR029C_misf2 → 210 H+ + 210 phosphate + 210 ADP + YPR029C_misfolding_acc in the endoplasmic reticulum. YPR029C cycle accumulation sec acc kar2p complex, no gene assigned.
- YPR029C_misf_G6 → YPR029C_misfolding in the cytoplasm. YPR029C ERAD sec Dsk2p Rad23p Uba1p complex, no gene assigned.
- YPR029C_misfolding → YPR029C_subunit in the cytoplasm. YPR029C_degradation_misfolding_c, no gene assigned.
- 1081 H2O + 1081 ATP + YPR029C_subunit → 1081 H+ + 1081 phosphate + 50 L-glutamate + 9 L-methionine + 42 L-alanine + 29 L-glutamine + 1081 ADP + 64 L-aspartate + 33 L-glycine + 24 L-arginine + 58 L-asparagine + 75 L-serine + 9 L-cysteine + 15 L-histidine + 76 L-isoleucine + 18 L-proline + 44 L-threonine + 3 L-tryptophan + 24 L-tyrosine + 124 L-leucine + 67 L-lysine + 32 L-phenylalanine + 37 L-valine in the cytoplasm. r_YPR029C_subunit_degradation, no gene assigned.
- H2O + GTP + YPR029C → H+ + phosphate + GDP + YPR029C_COP_coated in the endoplasmic reticulum. YPR029C_s_COPII_normal_ERGL1A_sec_Sec12p_Sar1p_Sec23p_Sec24p_Erv29p_Bet1p_Bos1p_complex Pre budding complex forming for soluble proteins, no gene assigned.
- YPR029C → YPR029C_mature in the Golgi. YPR029C Mature, no gene assigned.
- YPR029C_mature → YPR029C_folding in the Golgi. YPR029C mature transportFromGolgiToOthercompartment, no gene assigned.
- 4.925 H2O + 4.925 ATP + YPR037C → 4.925 H+ + 4.925 phosphate + 4.925 ADP + YPR037C_Kar2ATPcplx in the endoplasmic reticulum. YPR037C_DSB_PDI_BIP_NEFS_complex Formation of folding complex with Kar2ATP and disulfide bond formation, no gene assigned.
- YPR037C_DSB_misf_G6 → YPR037C_misfolding in the cytoplasm. YPR037C DSB ERAD sec Dsk2p Rad23p Uba1p complex, no gene assigned.
- YPR037C_misfolding → YPR037C_subunit in the cytoplasm. YPR037C_degradation_misfolding_c, no gene assigned.
- 227 H2O + 227 ATP + YPR037C_subunit → 227 H+ + 227 phosphate + 17 L-glutamate + 5 L-methionine + 14 L-alanine + 4 L-glutamine + 227 ADP + 11 L-aspartate + 11 L-glycine + 6 L-arginine + 4 L-asparagine + 11 L-serine + 6 L-cysteine + 6 L-histidine + 10 L-isoleucine + 7 L-proline + 8 L-threonine + 3 L-tryptophan + 8 L-tyrosine + 14 L-leucine + 18 L-lysine + 6 L-phenylalanine + 7 L-valine in the cytoplasm. r_YPR037C_subunit_degradation, no gene assigned.
- YPR037C_DSB → YPR037C_DSB_mature in the Golgi. YPR037C_DSB Mature, no gene assigned.
- 11 H2O + 11 ATP + YPR173C → 11 H+ + 11 phosphate + 11 ADP + YPR173C_misf in the endoplasmic reticulum. YPR173C ERAD misfold sec Kar2p complex, no gene assigned.
- YPR173C_misf → YPR173C_misf_G1 in the endoplasmic reticulum. YPR173C_ERAD2B, no gene assigned.
- YPR173C_misf_G1 → YPR173C_misf_G2 in the endoplasmic reticulum. YPR173C_ER no real function3, no gene assigned.
- YPR173C_misf_G2 → YPR173C_misf_G3 in the endoplasmic reticulum. YPR173C_ER no real function4, no gene assigned.
- YPR173C_misf_G3 → YPR173C_misf_G4 in the endoplasmic reticulum. YPR173C_GPImisfoldII, no gene assigned.
- YPR173C_misf_G4 → YPR173C_misf_G5 in the endoplasmic reticulum. YPR173C_Survaliancecplx formation of misfoled protein_Yos9p_Hrd3p_Hrd1p_Usa1p_Der1p, no gene assigned.
- YPR173C_misf → YPR173C_misf2 in the endoplasmic reticulum. YPR173C_cycle_accumulation, no gene assigned.
- 110 H2O + 110 ATP + YPR173C_misf2 → 110 H+ + 110 phosphate + 110 ADP + YPR173C_misfolding_acc in the endoplasmic reticulum. YPR173C cycle accumulation sec acc kar2p complex, no gene assigned.
- YPR173C_misf_G6 → YPR173C_misfolding in the cytoplasm. YPR173C ERAD sec Dsk2p Rad23p Uba1p complex, no gene assigned.
- YPR173C_misfolding → YPR173C_subunit in the cytoplasm. YPR173C_degradation_misfolding_c, no gene assigned.
- 568 H2O + 568 ATP + YPR173C_subunit → 568 H+ + 568 phosphate + 40 L-glutamate + 10 L-methionine + 36 L-alanine + 13 L-glutamine + 568 ADP + 30 L-aspartate + 34 L-glycine + 19 L-arginine + 18 L-asparagine + 32 L-serine + 2 L-cysteine + 3 L-histidine + 23 L-isoleucine + 18 L-proline + 29 L-threonine + 4 L-tryptophan + 12 L-tyrosine + 41 L-leucine + 39 L-lysine + 14 L-phenylalanine + 21 L-valine in the cytoplasm. r_YPR173C_subunit_degradation, no gene assigned.
- H2O + GTP + YPR173C → H+ + phosphate + GDP + YPR173C_COP_coated in the endoplasmic reticulum. YPR173C_s_COPII_normal_ERGL1A_sec_Sec12p_Sar1p_Sec23p_Sec24p_Erv29p_Bet1p_Bos1p_complex Pre budding complex forming for soluble proteins, no gene assigned.
- YPR173C → YPR173C_mature in the Golgi. YPR173C Mature, no gene assigned.
- 32 H2O + 32 ATP + YAL007C_sp → 32 H+ + 32 phosphate + L-methionine + 4 L-alanine + 32 ADP + L-asparagine + 3 L-serine + 4 L-isoleucine + L-proline + L-threonine + 4 L-leucine + L-lysine + 2 L-phenylalanine + 3 L-valine in the cytoplasm. r_YAL007C_SP_degradation, no gene assigned.
- 28 H2O + 28 ATP + YAR002C_A_sp → 28 H+ + 28 phosphate + L-methionine + 3 L-alanine + 2 L-glutamine + 28 ADP + L-serine + 2 L-cysteine + L-proline + 2 L-threonine + 6 L-leucine + L-phenylalanine + 3 L-valine in the cytoplasm. r_YAR002C_A_SP_degradation, no gene assigned.
- 27 H2O + 27 ATP + YBR015C_sp → 27 H+ + 27 phosphate + L-methionine + 27 ADP + L-arginine + L-serine + L-cysteine + 2 L-isoleucine + 2 L-threonine + 6 L-leucine + 3 L-lysine + 3 L-phenylalanine + L-valine in the cytoplasm. r_YBR015C_SP_degradation, no gene assigned.
- 27 H2O + 27 ATP + YBR171W_sp → 27 H+ + 27 phosphate + 5 L-glutamate + L-methionine + 27 ADP + L-glycine + 3 L-asparagine + 2 L-serine + L-proline + 3 L-threonine + L-lysine + 4 L-phenylalanine in the cytoplasm. r_YBR171W_SP_degradation, no gene assigned.
- 27 H2O + 27 ATP + YBR201W_sp → 27 H+ + 27 phosphate + L-methionine + L-alanine + 27 ADP + 2 L-aspartate + L-glycine + L-arginine + L-asparagine + 3 L-isoleucine + L-proline + 2 L-threonine + L-tryptophan + 5 L-leucine + 2 L-valine in the cytoplasm. r_YBR201W_SP_degradation, no gene assigned.
- 27 H2O + 27 ATP + YCR017C_sp → 27 H+ + 27 phosphate + L-methionine + 3 L-alanine + 27 ADP + L-glycine + L-asparagine + L-serine + L-cysteine + L-histidine + 6 L-isoleucine + L-proline + L-threonine + L-leucine + L-lysine + 2 L-phenylalanine in the cytoplasm. r_YCR017C_SP_degradation, no gene assigned.
- 27 H2O + 27 ATP + YCR044C_sp → 27 H+ + 27 phosphate + L-methionine + L-alanine + 27 ADP + L-glycine + L-arginine + L-serine + 2 L-cysteine + L-histidine + L-proline + 2 L-threonine + 4 L-leucine + L-phenylalanine + 5 L-valine in the cytoplasm. r_YCR044C_SP_degradation, no gene assigned.
- 27 H2O + 27 ATP + YCR067C_sp → 27 H+ + 27 phosphate + L-methionine + 2 L-alanine + 27 ADP + L-aspartate + 3 L-glycine + 3 L-asparagine + 2 L-serine + 2 L-isoleucine + L-proline + 3 L-tyrosine + L-lysine + L-phenylalanine + L-valine in the cytoplasm. r_YCR067C_SP_degradation, no gene assigned.
- 189 H2O + 189 ATP + YDL092W_subunit → 189 H+ + 189 phosphate + 9 L-glutamate + 4 L-methionine + 7 L-alanine + 4 L-glutamine + 189 ADP + 7 L-aspartate + 8 L-glycine + 5 L-arginine + 8 L-asparagine + 17 L-serine + 2 L-cysteine + 4 L-histidine + 6 L-isoleucine + 5 L-proline + 9 L-threonine + L-tryptophan + 4 L-tyrosine + 9 L-leucine + 23 L-lysine + 6 L-phenylalanine + 9 L-valine in the cytoplasm. r_YDL092W_subunit_degradation, no gene assigned.
- 27 H2O + 27 ATP + YDL232W_sp → 27 H+ + 27 phosphate + L-glutamate + 3 L-methionine + L-alanine + L-glutamine + 27 ADP + L-aspartate + L-glycine + L-asparagine + 2 L-serine + 3 L-isoleucine + 2 L-threonine + 3 L-leucine + L-phenylalanine + L-valine in the cytoplasm. r_YDL232W_SP_degradation, no gene assigned.
- 27 H2O + 27 ATP + YDR057W_sp → 27 H+ + 27 phosphate + L-methionine + 4 L-alanine + L-glutamine + 27 ADP + L-glycine + 4 L-serine + 4 L-isoleucine + L-proline + L-tyrosine + 3 L-leucine + L-lysine in the cytoplasm. r_YDR057W_SP_degradation, no gene assigned.
- 27 H2O + 27 ATP + YDR245W_sp → 27 H+ + 27 phosphate + 2 L-glutamate + L-methionine + L-glutamine + 27 ADP + 2 L-aspartate + 2 L-asparagine + 4 L-serine + L-histidine + L-isoleucine + 2 L-proline + 2 L-tyrosine + 2 L-leucine + L-valine in the cytoplasm. r_YDR245W_SP_degradation, no gene assigned.
- 27 H2O + 27 ATP + YDR292C_sp → 27 H+ + 27 phosphate + L-methionine + L-alanine + 4 L-glutamine + 27 ADP + L-aspartate + L-glycine + L-asparagine + L-cysteine + L-proline + L-threonine + 2 L-tyrosine + 3 L-leucine + 2 L-phenylalanine + 2 L-valine in the cytoplasm. r_YDR292C_SP_degradation, no gene assigned.
- 28 H2O + 28 ATP + YDR331W_sp → 28 H+ + 28 phosphate + 2 L-methionine + 2 L-alanine + 28 ADP + L-glycine + L-arginine + L-serine + L-histidine + 2 L-isoleucine + 2 L-proline + L-tyrosine + 8 L-leucine + L-phenylalanine in the cytoplasm. r_YDR331W_SP_degradation, no gene assigned.
- 27 H2O + 27 ATP + YDR434W_sp → 27 H+ + 27 phosphate + L-methionine + 2 L-alanine + 27 ADP + L-glycine + L-arginine + 2 L-asparagine + L-serine + L-cysteine + L-isoleucine + L-tryptophan + L-tyrosine + 3 L-leucine + L-lysine + 3 L-phenylalanine + 2 L-valine in the cytoplasm. r_YDR434W_SP_degradation, no gene assigned.
- 26 H2O + 26 ATP + YEL002C_sp → 26 H+ + 26 phosphate + L-methionine + L-alanine + L-glutamine + 26 ADP + L-aspartate + L-glycine + L-arginine + L-asparagine + L-cysteine + 2 L-isoleucine + L-threonine + L-tryptophan + 2 L-leucine + 4 L-phenylalanine + 2 L-valine in the cytoplasm. r_YEL002C_SP_degradation, no gene assigned.
- 27 H2O + 27 ATP + YEL036C_sp → 27 H+ + 27 phosphate + L-methionine + L-alanine + 27 ADP + L-glycine + L-arginine + 3 L-asparagine + 2 L-serine + L-isoleucine + L-proline + 3 L-threonine + L-tyrosine + 2 L-leucine + 2 L-lysine + L-phenylalanine + L-valine in the cytoplasm. r_YEL036C_SP_degradation, no gene assigned.
- 27 H2O + 27 ATP + YER001W_sp → 27 H+ + 27 phosphate + L-methionine + L-alanine + L-glutamine + 27 ADP + 4 L-arginine + L-asparagine + 2 L-serine + L-cysteine + 3 L-isoleucine + L-proline + L-threonine + 4 L-leucine + L-phenylalanine in the cytoplasm. r_YER001W_SP_degradation, no gene assigned.
- 27 H2O + 27 ATP + YGL020C_sp → 27 H+ + 27 phosphate + L-methionine + 4 L-alanine + L-glutamine + 27 ADP + L-histidine + 2 L-isoleucine + 2 L-threonine + L-tryptophan + L-tyrosine + L-leucine + L-lysine + 3 L-phenylalanine + 3 L-valine in the cytoplasm. r_YGL020C_SP_degradation, no gene assigned.
- 26 H2O + 26 ATP + YGL200C_sp → 26 H+ + 26 phosphate + L-methionine + 5 L-alanine + 26 ADP + 3 L-serine + L-cysteine + L-isoleucine + L-threonine + L-leucine + L-lysine + 5 L-phenylalanine + L-valine in the cytoplasm. r_YGL200C_SP_degradation, no gene assigned.
- 27 H2O + 27 ATP + YGL226C_A_sp → 27 H+ + 27 phosphate + 2 L-glutamate + L-methionine + 2 L-glutamine + 27 ADP + 3 L-serine + 2 L-histidine + L-isoleucine + L-proline + L-threonine + 2 L-tyrosine + L-leucine + 2 L-lysine + 3 L-phenylalanine in the cytoplasm. r_YGL226C_A_SP_degradation, no gene assigned.
- 24 H2O + 24 ATP + YHR188C_sp → 24 H+ + 24 phosphate + 2 L-methionine + 2 L-alanine + 24 ADP + 2 L-glycine + L-isoleucine + 2 L-threonine + L-tyrosine + 6 L-leucine + 2 L-phenylalanine + L-valine in the cytoplasm. r_YHR188C_SP_degradation, no gene assigned.
- 26 H2O + 26 ATP + YHR204W_sp → 26 H+ + 26 phosphate + L-methionine + 2 L-alanine + 26 ADP + L-aspartate + 3 L-cysteine + 2 L-histidine + L-tryptophan + 7 L-leucine + 3 L-valine in the cytoplasm. r_YHR204W_SP_degradation, no gene assigned.
- 27 H2O + 27 ATP + YIL016W_sp → 27 H+ + 27 phosphate + L-glutamate + 2 L-methionine + L-alanine + 27 ADP + L-asparagine + 5 L-serine + 2 L-histidine + 3 L-threonine + L-tryptophan + L-tyrosine + L-leucine + 3 L-lysine in the cytoplasm. r_YIL016W_SP_degradation, no gene assigned.
- 27 H2O + 27 ATP + YIL039W_sp → 27 H+ + 27 phosphate + L-methionine + 4 L-alanine + 27 ADP + L-arginine + L-asparagine + L-cysteine + L-isoleucine + 2 L-threonine + L-tyrosine + 2 L-leucine + 2 L-lysine + 3 L-phenylalanine + 2 L-valine in the cytoplasm. r_YIL039W_SP_degradation, no gene assigned.
- 27 H2O + 27 ATP + YIR022W_sp → 27 H+ + 27 phosphate + L-glutamate + L-methionine + 2 L-alanine + L-glutamine + 27 ADP + L-arginine + 2 L-asparagine + L-serine + L-cysteine + L-tyrosine + 5 L-leucine + L-lysine + 3 L-phenylalanine + L-valine in the cytoplasm. r_YIR022W_SP_degradation, no gene assigned.
- 28 H2O + 28 ATP + YJL002C_sp → 28 H+ + 28 phosphate + L-methionine + L-alanine + L-glutamine + 28 ADP + L-glycine + L-arginine + L-asparagine + 3 L-serine + L-cysteine + L-isoleucine + 2 L-tryptophan + 2 L-leucine + 4 L-phenylalanine + 3 L-valine in the cytoplasm. r_YJL002C_SP_degradation, no gene assigned.
- 54 H2O + 54 ATP + YJL034W_sp → 54 H+ + 54 phosphate + L-methionine + 2 L-alanine + L-glutamine + 54 ADP + 2 L-glycine + 2 L-arginine + 3 L-asparagine + 5 L-serine + L-histidine + L-isoleucine + 2 L-proline + L-tyrosine + 9 L-leucine + L-lysine + 4 L-phenylalanine + 7 L-valine in the cytoplasm. r_YJL034W_SP_degradation, no gene assigned.
- 27 H2O + 27 ATP + YJL183W_sp → 27 H+ + 27 phosphate + L-methionine + L-alanine + L-glutamine + 27 ADP + 2 L-glycine + 2 L-arginine + 4 L-serine + L-isoleucine + L-proline + 2 L-threonine + L-tryptophan + L-tyrosine + 3 L-lysine + L-valine in the cytoplasm. r_YJL183W_SP_degradation, no gene assigned.
- 37 H2O + 37 ATP + YJL186W_sp → 37 H+ + 37 phosphate + L-methionine + L-alanine + L-glutamine + 37 ADP + 2 L-arginine + L-asparagine + 2 L-serine + L-cysteine + L-histidine + 4 L-isoleucine + 5 L-leucine + 3 L-lysine + 2 L-phenylalanine + 5 L-valine in the cytoplasm. r_YJL186W_SP_degradation, no gene assigned.
- 27 H2O + 27 ATP + YJR010C_A_sp → 27 H+ + 27 phosphate + L-glutamate + L-methionine + 3 L-glutamine + 27 ADP + 2 L-aspartate + L-arginine + 2 L-serine + 2 L-isoleucine + 2 L-proline + 2 L-leucine + L-lysine + 2 L-phenylalanine + 2 L-valine in the cytoplasm. r_YJR010C_A_SP_degradation, no gene assigned.
- 27 H2O + 27 ATP + YJR075W_sp → 27 H+ + 27 phosphate + 2 L-methionine + 4 L-alanine + 27 ADP + 3 L-arginine + 2 L-serine + 3 L-isoleucine + 2 L-threonine + L-leucine + 2 L-lysine + 2 L-phenylalanine in the cytoplasm. r_YJR075W_SP_degradation, no gene assigned.
- 26 H2O + 26 ATP + YKL073W_sp → 26 H+ + 26 phosphate + L-methionine + 3 L-alanine + 26 ADP + L-glycine + 2 L-arginine + L-asparagine + L-serine + L-isoleucine + L-threonine + 5 L-leucine + 2 L-phenylalanine + 2 L-valine in the cytoplasm. r_YKL073W_SP_degradation, no gene assigned.
- 217 H2O + 217 ATP + YKL122C_subunit → 217 H+ + 217 phosphate + 5 L-glutamate + 2 L-methionine + 10 L-alanine + 6 L-glutamine + 217 ADP + 6 L-aspartate + 7 L-glycine + 5 L-arginine + 16 L-asparagine + 19 L-serine + 2 L-histidine + 11 L-isoleucine + 8 L-proline + 13 L-threonine + 3 L-tyrosine + 9 L-leucine + 32 L-lysine + 4 L-phenylalanine + 10 L-valine in the cytoplasm. r_YKL122C_subunit_degradation, no gene assigned.
- 27 H2O + 27 ATP + YKL154W_sp → 27 H+ + 27 phosphate + L-methionine + 2 L-alanine + 27 ADP + L-glycine + L-asparagine + L-serine + L-cysteine + 5 L-isoleucine + 3 L-threonine + 5 L-leucine + L-valine in the cytoplasm. r_YKL154W_SP_degradation, no gene assigned.
- 27 H2O + 27 ATP + YLR066W_sp → 27 H+ + 27 phosphate + 2 L-methionine + L-alanine + 3 L-glutamine + 27 ADP + L-glycine + L-arginine + 2 L-asparagine + 3 L-serine + L-isoleucine + 4 L-phenylalanine + 3 L-valine in the cytoplasm. r_YLR066W_SP_degradation, no gene assigned.
- 27 H2O + 27 ATP + YLR088W_sp → 27 H+ + 27 phosphate + L-glutamate + 2 L-methionine + L-alanine + 27 ADP + L-aspartate + L-glycine + 3 L-arginine + L-histidine + 3 L-isoleucine + L-proline + 4 L-leucine + L-lysine + 2 L-valine in the cytoplasm. r_YLR088W_SP_degradation, no gene assigned.
- 26 H2O + 26 ATP + YLR207W_sp → 26 H+ + 26 phosphate + L-methionine + 2 L-alanine + 26 ADP + L-arginine + L-asparagine + 2 L-cysteine + 4 L-isoleucine + L-threonine + L-tyrosine + 5 L-leucine + 2 L-valine in the cytoplasm. r_YLR207W_SP_degradation, no gene assigned.
- 27 H2O + 27 ATP + YLR459W_sp → 27 H+ + 27 phosphate + L-methionine + 4 L-alanine + 27 ADP + L-aspartate + L-glycine + L-arginine + L-asparagine + 2 L-serine + L-cysteine + 2 L-isoleucine + L-threonine + 3 L-leucine + L-lysine + 2 L-valine in the cytoplasm. r_YLR459W_SP_degradation, no gene assigned.
- 26 H2O + 26 ATP + YML012W_sp → 26 H+ + 26 phosphate + L-methionine + L-alanine + 3 L-glutamine + 26 ADP + L-glycine + L-serine + L-isoleucine + 2 L-threonine + L-tryptophan + 5 L-leucine + 4 L-valine in the cytoplasm. r_YML012W_SP_degradation, no gene assigned.
- 31 H2O + 31 ATP + YML019W_sp → 31 H+ + 31 phosphate + L-methionine + 2 L-alanine + L-glutamine + 31 ADP + 2 L-serine + L-cysteine + L-histidine + 5 L-isoleucine + 2 L-threonine + 2 L-tryptophan + L-tyrosine + L-leucine + 3 L-lysine + 2 L-phenylalanine in the cytoplasm. r_YML019W_SP_degradation, no gene assigned.
- 27 H2O + 27 ATP + YML055W_sp → 27 H+ + 27 phosphate + 2 L-glutamate + L-methionine + 2 L-alanine + L-glutamine + 27 ADP + L-aspartate + 2 L-asparagine + 3 L-serine + 2 L-isoleucine + 2 L-proline + L-tyrosine + 2 L-leucine + L-lysine + L-valine in the cytoplasm. r_YML055W_SP_degradation, no gene assigned.
- 27 H2O + 27 ATP + YML115C_sp → 27 H+ + 27 phosphate + 3 L-methionine + L-alanine + 27 ADP + L-aspartate + 2 L-glycine + L-arginine + 3 L-asparagine + 2 L-serine + L-isoleucine + 2 L-leucine + 3 L-lysine + 2 L-phenylalanine in the cytoplasm. r_YML115C_SP_degradation, no gene assigned.
- 24 H2O + 24 ATP + YMR149W_sp → 24 H+ + 24 phosphate + L-methionine + 3 L-alanine + L-glutamine + 24 ADP + 2 L-serine + L-cysteine + L-isoleucine + L-threonine + 3 L-leucine + L-lysine + 3 L-phenylalanine + 2 L-valine in the cytoplasm. r_YMR149W_SP_degradation, no gene assigned.
- 27 H2O + 27 ATP + YMR264W_sp → 27 H+ + 27 phosphate + L-glutamate + L-methionine + 27 ADP + L-aspartate + L-glycine + L-arginine + L-serine + 3 L-isoleucine + L-threonine + 5 L-leucine + 2 L-lysine + 2 L-phenylalanine + 2 L-valine in the cytoplasm. r_YMR264W_SP_degradation, no gene assigned.
- 484 H2O + 484 ATP + YMR276W_subunit → 484 H+ + 484 phosphate + 13 L-glutamate + 23 L-methionine + 50 L-alanine + 27 L-glutamine + 484 ADP + 20 L-aspartate + 33 L-glycine + 13 L-arginine + 36 L-asparagine + 32 L-serine + 5 L-histidine + 10 L-isoleucine + 27 L-proline + 18 L-threonine + L-tryptophan + 5 L-tyrosine + 27 L-leucine + 8 L-lysine + 15 L-phenylalanine + 11 L-valine in the cytoplasm. r_YMR276W_subunit_degradation, no gene assigned.
- 27 H2O + 27 ATP + YNR026C_sp → 27 H+ + 27 phosphate + L-methionine + 3 L-alanine + 27 ADP + 2 L-glycine + 2 L-asparagine + L-serine + L-proline + L-threonine + 3 L-tyrosine + L-leucine + 2 L-lysine + 2 L-phenylalanine + 2 L-valine in the cytoplasm. r_YNR026C_SP_degradation, no gene assigned.
- 27 H2O + 27 ATP + YOL013C_sp → 27 H+ + 27 phosphate + L-glutamate + L-methionine + L-alanine + L-glutamine + 27 ADP + 2 L-arginine + L-asparagine + L-isoleucine + L-proline + 2 L-threonine + L-tyrosine + 3 L-leucine + L-lysine + L-phenylalanine + 4 L-valine in the cytoplasm. r_YOL013C_SP_degradation, no gene assigned.
- 24 H2O + 24 ATP + YOL031C_sp → 24 H+ + 24 phosphate + L-methionine + 2 L-alanine + 24 ADP + L-arginine + 4 L-serine + 3 L-isoleucine + L-proline + 4 L-leucine + L-lysine + 2 L-valine in the cytoplasm. r_YOL031C_SP_degradation, no gene assigned.
- 28 H2O + 28 ATP + YOR085W_sp → 28 H+ + 28 phosphate + L-methionine + 2 L-alanine + 28 ADP + L-glycine + L-asparagine + 2 L-serine + L-cysteine + L-histidine + L-proline + L-threonine + L-tryptophan + 4 L-leucine + 3 L-phenylalanine + 3 L-valine in the cytoplasm. r_YOR085W_SP_degradation, no gene assigned.
- 27 H2O + 27 ATP + YOR254C_sp → 27 H+ + 27 phosphate + 3 L-glutamate + L-methionine + L-alanine + 27 ADP + L-aspartate + L-glycine + L-asparagine + 2 L-serine + L-isoleucine + 2 L-proline + 3 L-threonine + L-tryptophan + 2 L-tyrosine + L-leucine + L-phenylalanine in the cytoplasm. r_YOR254C_SP_degradation, no gene assigned.
- 27 H2O + 27 ATP + YPL050C_sp → 27 H+ + 27 phosphate + L-methionine + 27 ADP + 2 L-arginine + 2 L-asparagine + 3 L-serine + L-isoleucine + 2 L-proline + L-tryptophan + L-tyrosine + 4 L-leucine + L-lysine + L-phenylalanine + 2 L-valine in the cytoplasm. r_YPL050C_SP_degradation, no gene assigned.
- 27 H2O + 27 ATP + YPL210C_sp → 27 H+ + 27 phosphate + L-glutamate + L-methionine + L-alanine + 3 L-glutamine + 27 ADP + 2 L-aspartate + 3 L-asparagine + 2 L-serine + L-isoleucine + L-threonine + 5 L-leucine + L-lysine in the cytoplasm. r_YPL210C_SP_degradation, no gene assigned.
- 27 H2O + 27 ATP + YPL218W_sp → 27 H+ + 27 phosphate + L-methionine + 2 L-alanine + 27 ADP + 2 L-aspartate + 3 L-glycine + L-arginine + L-asparagine + L-serine + L-isoleucine + 3 L-tryptophan + 3 L-leucine + 2 L-phenylalanine + L-valine in the cytoplasm. r_YPL218W_SP_degradation, no gene assigned.
- 778 H2O + 778 ATP + YPL243W_subunit → 778 H+ + 778 phosphate + 45 L-glutamate + 8 L-methionine + 33 L-alanine + 28 L-glutamine + 778 ADP + 34 L-aspartate + 20 L-glycine + 26 L-arginine + 41 L-asparagine + 43 L-serine + 4 L-cysteine + 11 L-histidine + 38 L-isoleucine + 15 L-proline + 35 L-threonine + 4 L-tryptophan + 26 L-tyrosine + 83 L-leucine + 61 L-lysine + 19 L-phenylalanine + 26 L-valine in the cytoplasm. r_YPL243W_subunit_degradation, no gene assigned.
- 27 H2O + 27 ATP + YPR037C_sp → 27 H+ + 27 phosphate + L-methionine + 3 L-alanine + L-glutamine + 27 ADP + 2 L-glycine + 2 L-arginine + L-serine + L-histidine + 5 L-isoleucine + L-leucine + 2 L-lysine + 2 L-valine in the cytoplasm. r_YPR037C_SP_degradation, no gene assigned.
- YAL025C_peptide → YAL025C_folding in the nucleus. YAL025C folding into n, no gene assigned.
- YAL005C_folding [cytoplasm] + YBR247C_folding [nucleus] + YCL031C_folding [nucleus] + YCL059C_folding [nucleus] + YCR057C_folding [nucleus] + YEL026W_folding [nucleus] + YER082C_folding [nucleus] + YER127W_folding [nucleus] + YHR148W_folding [nucleus] + YHR196W_folding [nucleus] + YIL035C_folding [cytoplasm] + YKL143W_folding [cytoplasm] + YKR060W_folding [nucleus] + YDL014W_folding [nucleus] + YDL148C_folding [nucleus] + YDL153C_folding [nucleus] + YDL213C_folding [nucleus] + YDR324C_folding [nucleus] + YDR339C_folding [nucleus] + YDR449C_folding [nucleus] + YGL120C_folding [nucleus] + YGR090W_folding [nucleus] + YGR128C_folding [nucleus] + YJL010C_folding [nucleus] + YJL069C_folding [nucleus] + YJL109C_folding [nucleus] + YJR002W_folding [nucleus] + YLL011W_folding [nucleus] + YLR129W_folding [nucleus] + YLR186W_folding [nucleus] + YLR197W_folding [nucleus] + YLR222C_folding [nucleus] + YLR409C_folding [nucleus] + YLR430W_folding [nucleus] + YML093W_folding [nucleus] + YMR093W_folding [nucleus] + YMR128W_folding [nucleus] + YMR229C_folding [nucleus] + YMR290C_folding [nucleus] + YNL075W_folding [nucleus] + YOL010W_folding [nucleus] + YOR004W_folding [mitochondrion] + YOR078W_folding [nucleus] + YOR310C_folding [nucleus] + YPL126W_folding [nucleus] + YPL217C_folding [cytoplasm] + YPR137W_folding [nucleus] + YPR144C_folding [nucleus] + YAL025C_folding [nucleus] + YBR267W_folding [cytoplasm] + YCL054W_folding [nucleus] + YCR072C_folding [nucleus] + YER002W_folding [nucleus] + YER006W_folding [nucleus] + YER126C_folding [nucleus] + YHR052W_folding [nucleus] + YHR066W_folding [nucleus] + YHR088W_folding [nucleus] + YHR170W_folding [cytoplasm] + YIR012W_folding [cytoplasm] + YIR026C_folding [nucleus] + YKL009W_folding [nucleus] + YKL082C_folding [nucleus] + YKL172W_folding [nucleus] + YKL186C_folding [nucleus] + YKR081C_folding [nucleus] + YDR087C_folding [nucleus] + YDR101C_folding [cytoplasm] + YDR312W_folding [nucleus] + YGL029W_folding [nucleus] + YGL099W_folding [cytoplasm] + YGL111W_folding [nucleus] + YGL173C_folding [cytoplasm] + YGR103W_folding [nucleus] + YGR245C_folding [nucleus] + YJL050W_folding [nucleus] + YLR002C_folding [nucleus] + YLR009W_folding [cytoplasm] + YLR074C_folding [cytoplasm] + YLR106C_folding [nucleus] + YLR175W_folding [nucleus] + YLR387C_folding [cytoplasm] + YLR449W_folding [nucleus] + YML074C_folding [nucleus] + YMR049C_folding [nucleus] + YNL002C_folding [nucleus] + YNL061W_folding [nucleus] + YNL110C_folding [cytoplasm] + YNR053C_folding [nucleus] + YOL077C_folding [nucleus] + YOR272W_folding [nucleus] + YOR294W_folding [nucleus] + YPL093W_folding [nucleus] + YPL146C_folding [nucleus] + YPL169C_folding [cytoplasm] + YPL211W_folding [cytoplasm] + YPR016C_folding [cytoplasm] + YPR143W_folding [nucleus] + YBL004W_folding [cytoplasm] + YEL055C_folding [nucleus] + YHR065C_folding [nucleus] + YHR169W_folding [nucleus] + YIL091C_folding [nucleus] + YKL078W_folding [nucleus] + YKL099C_folding [nucleus] + YDR021W_folding [nucleus] + YDR365C_folding [nucleus] + YGL019W_folding [cytoplasm] + YGL171W_folding [nucleus] + YGR081C_folding [nucleus] + YGR159C_folding [nucleus] + YGR251W_folding [nucleus] + YGR280C_folding [nucleus] + YJL033W_folding [nucleus] + YLR068W_folding [nucleus] + YLR336C_folding [nucleus] + YNL224C_folding [cytoplasm] + YNR054C_folding [nucleus] + YOR039W_folding [cytoplasm] + YOR061W_folding [cytoplasm] + YOR287C_folding [nucleus] + YPR112C_folding [nucleus] + YBR142W_folding [nucleus] + YHR085W_folding [nucleus] + YHR197W_folding [nucleus] + YKL014C_folding [nucleus] + YKL021C_folding [nucleus] + YKR024C_folding [nucleus] + YFL002C_folding [nucleus] + YFR001W_folding [nucleus] + YDL031W_folding [nucleus] + YDR060W_folding [nucleus] + YDR412W_folding [nucleus] + YDR496C_folding [nucleus] + YGL078C_folding [nucleus] + YGL246C_folding [nucleus] + YGR276C_folding [nucleus] + YJL122W_folding [cytoplasm] + YJR041C_folding [nucleus] + YLL008W_folding [nucleus] + YLL024C_folding [extracellular] + YLL034C_folding [nucleus] + YLR022C_folding [cytoplasm] + YLR059C_folding [mitochondrion] + YLR221C_folding [nucleus] + YLR276C_folding [nucleus] + YLR397C_folding [cytoplasm] + YMR285C_folding [cytoplasm] + YNL112W_folding [cytoplasm] + YNL163C_folding [cytoplasm] + YNL182C_folding [nucleus] + YNL227C_folding [nucleus] + YNR038W_folding [nucleus] + YOL041C_folding [nucleus] + YOL144W_folding [nucleus] + YOR048C_folding [nucleus] + YOR206W_folding [nucleus] + YPL012W_folding [cytoplasm] + YPL043W_folding [nucleus] → Mach_Ribosome_Assembly_Factors_complex [cytoplasm]. Mach_Ribosome_Assembly_Factors_complex_formation, no gene assigned.
- YAL025C_folding → YAL025C_misfolding in the nucleus. YAL025C Misfolding, no gene assigned.
- YAL025C_misfolding → YAL025C_subunit in the nucleus. YAL025C Misfolding, no gene assigned.
- YBR142W_peptide → YBR142W_folding in the nucleus. YBR142W folding into n, no gene assigned.
- YBR142W_folding → YBR142W_misfolding in the nucleus. YBR142W Misfolding, no gene assigned.
- YBR142W_misfolding → YBR142W_subunit in the nucleus. YBR142W Misfolding, no gene assigned.
- YBR247C_peptide → YBR247C_folding in the nucleus. YBR247C folding into n, no gene assigned.
- YBR247C_folding → YBR247C_misfolding in the nucleus. YBR247C Misfolding, no gene assigned.
- YBR247C_misfolding → YBR247C_subunit in the nucleus. YBR247C Misfolding, no gene assigned.
- YCL031C_peptide → YCL031C_folding in the nucleus. YCL031C folding into n, no gene assigned.
- YCL031C_folding → YCL031C_misfolding in the nucleus. YCL031C Misfolding, no gene assigned.
- YCL031C_misfolding → YCL031C_subunit in the nucleus. YCL031C Misfolding, no gene assigned.
- YCL054W_peptide → YCL054W_folding in the nucleus. YCL054W folding into n, no gene assigned.
- YCL054W_folding → YCL054W_misfolding in the nucleus. YCL054W Misfolding, no gene assigned.
- YCL054W_misfolding → YCL054W_subunit in the nucleus. YCL054W Misfolding, no gene assigned.
- YCL059C_peptide → YCL059C_folding in the nucleus. YCL059C folding into n, no gene assigned.
- YCL059C_folding → YCL059C_misfolding in the nucleus. YCL059C Misfolding, no gene assigned.
- YCL059C_misfolding → YCL059C_subunit in the nucleus. YCL059C Misfolding, no gene assigned.
- YCR057C_peptide → YCR057C_folding in the nucleus. YCR057C folding into n, no gene assigned.
- YCR057C_folding → YCR057C_misfolding in the nucleus. YCR057C Misfolding, no gene assigned.
- YCR057C_misfolding → YCR057C_subunit in the nucleus. YCR057C Misfolding, no gene assigned.
- YCR072C_peptide → YCR072C_folding in the nucleus. YCR072C folding into n, no gene assigned.
- YCR072C_folding → YCR072C_misfolding in the nucleus. YCR072C Misfolding, no gene assigned.
- YCR072C_misfolding → YCR072C_subunit in the nucleus. YCR072C Misfolding, no gene assigned.
- YDL014W_peptide → YDL014W_folding in the nucleus. YDL014W folding into n, no gene assigned.
- YDL014W_folding → YDL014W_misfolding in the nucleus. YDL014W Misfolding, no gene assigned.
- YDL014W_misfolding → YDL014W_subunit in the nucleus. YDL014W Misfolding, no gene assigned.
- YDL031W_peptide → YDL031W_folding in the nucleus. YDL031W folding into n, no gene assigned.
- YDL031W_folding → YDL031W_misfolding in the nucleus. YDL031W Misfolding, no gene assigned.
- YDL031W_misfolding → YDL031W_subunit in the nucleus. YDL031W Misfolding, no gene assigned.
- YDL148C_peptide → YDL148C_folding in the nucleus. YDL148C folding into n, no gene assigned.
- YDL148C_folding → YDL148C_misfolding in the nucleus. YDL148C Misfolding, no gene assigned.
- YDL148C_misfolding → YDL148C_subunit in the nucleus. YDL148C Misfolding, no gene assigned.
- YDL153C_peptide → YDL153C_folding in the nucleus. YDL153C folding into n, no gene assigned.
- YDL153C_folding → YDL153C_misfolding in the nucleus. YDL153C Misfolding, no gene assigned.
- YDL153C_misfolding → YDL153C_subunit in the nucleus. YDL153C Misfolding, no gene assigned.
- YDL213C_peptide → YDL213C_folding in the nucleus. YDL213C folding into n, no gene assigned.
- YDL213C_folding → YDL213C_misfolding in the nucleus. YDL213C Misfolding, no gene assigned.
- YDL213C_misfolding → YDL213C_subunit in the nucleus. YDL213C Misfolding, no gene assigned.
- YDR021W_peptide → YDR021W_folding in the nucleus. YDR021W folding into n, no gene assigned.
- YDR021W_folding → YDR021W_misfolding in the nucleus. YDR021W Misfolding, no gene assigned.
- YDR021W_misfolding → YDR021W_subunit in the nucleus. YDR021W Misfolding, no gene assigned.
- YDR060W_peptide → YDR060W_folding in the nucleus. YDR060W folding into n, no gene assigned.
- YDR060W_folding → YDR060W_misfolding in the nucleus. YDR060W Misfolding, no gene assigned.
- YDR060W_misfolding → YDR060W_subunit in the nucleus. YDR060W Misfolding, no gene assigned.
- YDR087C_peptide → YDR087C_folding in the nucleus. YDR087C folding into n, no gene assigned.
- YDR087C_folding → YDR087C_misfolding in the nucleus. YDR087C Misfolding, no gene assigned.
- YDR087C_misfolding → YDR087C_subunit in the nucleus. YDR087C Misfolding, no gene assigned.
- YDR312W_peptide → YDR312W_folding in the nucleus. YDR312W folding into n, no gene assigned.
- YDR312W_folding → YDR312W_misfolding in the nucleus. YDR312W Misfolding, no gene assigned.
- YDR312W_misfolding → YDR312W_subunit in the nucleus. YDR312W Misfolding, no gene assigned.
- YDR324C_peptide → YDR324C_folding in the nucleus. YDR324C folding into n, no gene assigned.
- YDR324C_folding → YDR324C_misfolding in the nucleus. YDR324C Misfolding, no gene assigned.
- YDR324C_misfolding → YDR324C_subunit in the nucleus. YDR324C Misfolding, no gene assigned.
- YDR339C_peptide → YDR339C_folding in the nucleus. YDR339C folding into n, no gene assigned.
- YDR339C_folding → YDR339C_misfolding in the nucleus. YDR339C Misfolding, no gene assigned.
- YDR339C_misfolding → YDR339C_subunit in the nucleus. YDR339C Misfolding, no gene assigned.
- YDR365C_peptide → YDR365C_folding in the nucleus. YDR365C folding into n, no gene assigned.
- YDR365C_folding → YDR365C_misfolding in the nucleus. YDR365C Misfolding, no gene assigned.
- YDR365C_misfolding → YDR365C_subunit in the nucleus. YDR365C Misfolding, no gene assigned.
- YDR412W_peptide → YDR412W_folding in the nucleus. YDR412W folding into n, no gene assigned.
- YDR412W_folding → YDR412W_misfolding in the nucleus. YDR412W Misfolding, no gene assigned.
- YDR412W_misfolding → YDR412W_subunit in the nucleus. YDR412W Misfolding, no gene assigned.
- YDR449C_peptide → YDR449C_folding in the nucleus. YDR449C folding into n, no gene assigned.
- YDR449C_folding → YDR449C_misfolding in the nucleus. YDR449C Misfolding, no gene assigned.
- YDR449C_misfolding → YDR449C_subunit in the nucleus. YDR449C Misfolding, no gene assigned.
- YDR496C_peptide → YDR496C_folding in the nucleus. YDR496C folding into n, no gene assigned.
- YDR496C_folding → YDR496C_misfolding in the nucleus. YDR496C Misfolding, no gene assigned.
- YDR496C_misfolding → YDR496C_subunit in the nucleus. YDR496C Misfolding, no gene assigned.
- YEL026W_peptide → YEL026W_folding in the nucleus. YEL026W folding into n, no gene assigned.
- YEL026W_folding → YEL026W_misfolding in the nucleus. YEL026W Misfolding, no gene assigned.
- YEL026W_misfolding → YEL026W_subunit in the nucleus. YEL026W Misfolding, no gene assigned.
- YEL055C_peptide → YEL055C_folding in the nucleus. YEL055C folding into n, no gene assigned.
- YEL055C_folding → YEL055C_misfolding in the nucleus. YEL055C Misfolding, no gene assigned.
- YEL055C_misfolding → YEL055C_subunit in the nucleus. YEL055C Misfolding, no gene assigned.
- YER002W_peptide → YER002W_folding in the nucleus. YER002W folding into n, no gene assigned.
- YER002W_folding → YER002W_misfolding in the nucleus. YER002W Misfolding, no gene assigned.
- YER002W_misfolding → YER002W_subunit in the nucleus. YER002W Misfolding, no gene assigned.
- YER006W_peptide → YER006W_folding in the nucleus. YER006W folding into n, no gene assigned.
- YER006W_folding → YER006W_misfolding in the nucleus. YER006W Misfolding, no gene assigned.
- YER006W_misfolding → YER006W_subunit in the nucleus. YER006W Misfolding, no gene assigned.
- YER082C_peptide → YER082C_folding in the nucleus. YER082C folding into n, no gene assigned.
- YER082C_folding → YER082C_misfolding in the nucleus. YER082C Misfolding, no gene assigned.
- YER082C_misfolding → YER082C_subunit in the nucleus. YER082C Misfolding, no gene assigned.
- YER126C_peptide → YER126C_folding in the nucleus. YER126C folding into n, no gene assigned.
- YER126C_folding → YER126C_misfolding in the nucleus. YER126C Misfolding, no gene assigned.
- YER126C_misfolding → YER126C_subunit in the nucleus. YER126C Misfolding, no gene assigned.
- YER127W_peptide → YER127W_folding in the nucleus. YER127W folding into n, no gene assigned.
- YER127W_folding → YER127W_misfolding in the nucleus. YER127W Misfolding, no gene assigned.